S58_minglc_871_04-11-2021 (andreas-wagner-uzh/community-assembly-2022): Nicotinate and nicotinamide metabolism
Organism: an organism or community that the file does not name
4 reactions.
The model file names no subsystems; reactions are grouped by the subsystem or pathway that their identifiers have in BiGG, VMH, KEGG or MetaCyc, so a group may be only a fragment of its pathway.

1. Pyrazinamidase
   H2O + Maleamate -> NH3 + Maleate  (cytosol)

2. 6-hydroxynicotinic acid monooxygenase
   NADH + O2 + H+ + 6-Hydroxynicotinate <-> H2O + NAD + CO2 + 2,5-Dihydroxypyridine  (cytosol)

3. Nicotinamide amidohydrolase
   H2O + Nicotinamide -> NH3 + Niacin  (cytosol)

4. L-aspartate:NADP+ oxidoreductase (deaminating)
   NADP + L-Aspartate -> NADPH + H+ + iasp  (cytosol)